Glycolysis/gluconeogenesis in Bradyrhizobium japonicum USDA 124
Subsystem of AGORA2 Bradyrhizobium japonicum USDA 124, a genome-scale metabolic model of Bradyrhizobium japonicum USDA 124, version 2.01. It holds 30 reactions and 48 genes.

1. alcohol dehydrogenase (ethanol) (ALCD2x), EC 1.1.1.1, 1.1.1.71
   Ethanol + Nicotinamide adenine dinucleotide ⇌ Acetaldehyde + proton + Nicotinamide adenine dinucleotide - reduced  (cytosol)
   Genes: B370_RS0130970 or B370_RS0139665 or B370_RS0125890 or B370_RS0126645 or B370_RS0113085 or B370_RS0112055 or B370_RS0123645
   Rhea 25293; KEGG R00754; MetaNetX MNXR95725

2. Aldehyde Dehydrogenase (Acetaldehyde, NAD) (ALDD2x), EC 1.2.1.3, 1.2.1.5
   Acetaldehyde + Water + Nicotinamide adenine dinucleotide → Acetate + 2 proton + Nicotinamide adenine dinucleotide - reduced  (cytosol)
   Genes: B370_RS0124185 or B370_RS0124870 or B370_RS0113015 or B370_RS0109265 or B370_RS0124290 or B370_RS0106925 or B370_RS0141345 or B370_RS0139470
   Rhea 25297; KEGG R00710; MetaNetX MNXR95749

3. Acetyl Coenzyme A Synthetase (ACS), EC 6.2.1.1
   Acetate + ATP + Coenzyme A → Acetyl-CoA + AMP + Diphosphate  (cytosol)
   Genes: B370_RS0125520 or B370_RS0122155 or B370_RS0115285
   Rhea 23179; KEGG R00235; MetaNetX MNXR95413

4. pyruvate dehydrogenase (dihydrolipoamide) reversible (PDHbr), EC 2.3.1.12
   S-Acetyldihydrolipoamide + Coenzyme A ⇌ Acetyl-CoA + dihydrolipoamide  (cytosol)
   Genes: B370_RS0107450
   MetaNetX MNXR55828

5. pyruvate dehydrogenase (dihydrolipoamide dehydrogenase) (PDHc), EC 1.8.1.4
   dihydrolipoamide + Nicotinamide adenine dinucleotide → proton + lipoamide + Nicotinamide adenine dinucleotide - reduced  (cytosol)
   Genes: B370_RS0109235 or B370_RS0115795 or B370_RS0107440
   MetaNetX MNXR55548

6. Thiamin diphosphate carboxylase (THMPPC)
   Acetaldehyde + Thiamine diphosphate ⇌ Hydroxy ethyl Thiamin diphosphate  (cytosol)
   Genes: B370_RS0123975
   MetaNetX MNXR73687

7. aldehyde dehydrogenase D glyceraldehyde NAD (ALDD8x)
   D-Glyceraldehyde + Water + Nicotinamide adenine dinucleotide → D-glycerate + 2 proton + Nicotinamide adenine dinucleotide - reduced  (cytosol)
   Genes: B370_RS0113015 or B370_RS0124185 or B370_RS0124870 or B370_RS0109265 or B370_RS0124290 or B370_RS0141345 or B370_RS0106925 or B370_RS0139470

8. Enolase (ENO), EC 4.2.1.11
   D-Glycerate 2-phosphate ⇌ Water + Phosphoenolpyruvate  (cytosol)
   Genes: 1038862.3.1501_3.peg
   Rhea 10167; KEGG R00658; MetaNetX MNXR97932

9. Pyruvate Kinase (PYK), EC 2.7.1.40
   ADP + proton + Phosphoenolpyruvate → ATP + Pyruvate  (cytosol)
   Genes: 1038862.3.7002_36.peg or 1038862.3.824_36.peg
   Rhea 18160; KEGG R00200; MetaNetX MNXR103371

10. L-Lactate Dehydrogenase (LDH_L), EC 1.1.1.27
   L-lactate + Nicotinamide adenine dinucleotide ⇌ proton + Nicotinamide adenine dinucleotide - reduced + Pyruvate  (cytosol)
   Genes: B370_RS0135450 or B370_RS0107635
   Rhea 23447; KEGG R00703; MetaNetX MNXR101040

11. Pyruvate,phosphate dikinase. (PPDK), EC 2.7.9.1
   ATP + hydrogenphosphate + Pyruvate → AMP + proton + Phosphoenolpyruvate + Diphosphate  (cytosol)
   Genes: B370_RS0143020
   MetaNetX MNXR4389

12. aldose 1-epimerase (glucose), reversible (GALM1r), EC 5.1.3.3
   beta D-glucose ⇌ D-glucose  (cytosol)
   Genes: B370_RS0136565
   MetaNetX MNXR93728

13. Hexokinase (D-Glucose:ATP) (HEX1), EC 2.7.1.1, 2.7.1.2
   ATP + D-glucose → ADP + D-Glucose 6-phosphate + proton  (cytosol)
   Genes: B370_RS0106385
   Rhea 17828; KEGG R00299; MetaNetX MNXR100612

14. alpha-D-Glucose 6-phosphate ketol-isomerase (G6PI), EC 5.3.1.9
   D-Glucose 6-phosphate ⇌ beta-D-glucose 6-phosphate  (cytosol)
   Genes: B370_RS0101755
   MetaNetX MNXR69084

15. beta-D-Glucose 6-phosphate ketol-isomerase (G6PI3), EC 5.3.1.9
   beta-D-glucose 6-phosphate ⇌ D-Fructose 6-phosphate  (cytosol)
   Genes: B370_RS0101755
   MetaNetX MNXR82946

16. Phosphofructokinase (PFK), EC 2.7.1.11
   ATP + D-Fructose 6-phosphate → ADP + D-Fructose 1,6-bisphosphate + proton  (cytosol)
   Genes: 1038862.3.3900_22.peg
   MetaNetX MNXR102507

17. Fructose-Bisphosphate Aldolase (FBA), EC 4.1.2.13
   D-Fructose 1,6-bisphosphate ⇌ Dihydroxyacetone phosphate + Glyceraldehyde 3-phosphate  (cytosol)
   Genes: 1038862.3.2843_4.peg or 1038862.3.2844_5.peg or 1038862.3.4411_5.peg
   Rhea 14732; KEGG R01068; MetaNetX MNXR99459

18. Triose-Phosphate Isomerase (TPI), EC 5.3.1.1
   Dihydroxyacetone phosphate ⇌ Glyceraldehyde 3-phosphate  (cytosol)
   Genes: 1038862.3.1514_45.peg
   KEGG R01015; MetaNetX MNXR104918

19. Glyceraldehyde-3-Phosphate Dehydrogenase (GAPD), EC 1.2.1.12, 1.2.1.59
   Glyceraldehyde 3-phosphate + Nicotinamide adenine dinucleotide + hydrogenphosphate ⇌ 3-Phospho-D-glyceroyl phosphate + proton + Nicotinamide adenine dinucleotide - reduced  (cytosol)
   Genes: 1038862.3.2847_15_11.peg
   Rhea 10303; KEGG R01061; MetaNetX MNXR100040

20. Acylphosphatase (ACYP), EC 3.6.1.7
   3-Phospho-D-glyceroyl phosphate + Water → 3-Phospho-D-glycerate + proton + hydrogenphosphate  (cytosol)
   Genes: B370_RS0134345
   KEGG R01515; MetaNetX MNXR95410

21. Phosphoglycerate Kinase (PGK), EC 2.7.2.3
   3-Phospho-D-glycerate + ATP ⇌ 3-Phospho-D-glyceroyl phosphate + ADP  (cytosol)
   Genes: 1038862.3.2845_30.peg
   Rhea 14804; KEGG R01512; MetaNetX MNXR102538

22. D-Glyceraldehyde-3-phosphate:NADP+ oxidoreductase(phosphorylating) (GAPD_NADP), EC 1.2.1.13, 1.2.1.59
   Glyceraldehyde 3-phosphate + Nicotinamide adenine dinucleotide phosphate + hydrogenphosphate ⇌ 3-Phospho-D-glyceroyl phosphate + proton + Nicotinamide adenine dinucleotide phosphate - reduced  (cytosol)
   Genes: 1038862.3.2847_15_11.peg
   MetaNetX MNXR50925

23. Phosphoglycerate Mutase (PGM), EC 5.4.2.1, 5.4.2.11, 5.4.2.12
   D-Glycerate 2-phosphate ⇌ 3-Phospho-D-glycerate  (cytosol)
   Genes: 1038862.3.6752_33.peg
   Rhea 15904; KEGG R01518; MetaNetX MNXR102547

24. Fructose-Bisphosphatase (FBP), EC 3.1.3.11
   D-Fructose 1,6-bisphosphate + Water → D-Fructose 6-phosphate + hydrogenphosphate  (cytosol)
   Genes: 1038862.3.4414_8.peg or 1038862.3.984_10.peg
   MetaNetX MNXR99465

25. Glucose-6-Phosphate Isomerase (PGI), EC 5.3.1.9
   D-Glucose 6-phosphate ⇌ D-Fructose 6-phosphate  (cytosol)
   Genes: 1038862.3.358_27.peg
   MetaNetX MNXR102535

26. phosphoglucomutase (PGMT2), EC 5.4.2.2
   beta D-Glucose 1-phosphate ⇌ beta-D-glucose 6-phosphate  (cytosol)
   Genes: B370_RS0123220
   MetaNetX MNXR6562

27. Phosphoglucomutase (PGMT), EC 5.4.2.2, 5.4.2.5, 5.4.2.8
   D-Glucose 1-phosphate ⇌ D-Glucose 6-phosphate  (cytosol)
   Genes: B370_RS0123460
   KEGG R08639; MetaNetX MNXR102548

28. glucose-1-phosphate adenylyltransferase (GLGC), EC 2.7.7.27
   ATP + D-Glucose 1-phosphate + proton → ADP alpha-D-glucoside(2-) + Diphosphate  (cytosol)
   Genes: unknown gene and B370_RS0100255
   MetaNetX MNXR33815

29. ATPD-glucose 6-phosphotransferase (HEXb), EC 2.7.1.1
   ATP + beta D-glucose → ADP + beta-D-glucose 6-phosphate + proton  (cytosol)
   Genes: B370_RS0106385
   MetaNetX MNXR5673

30. Phosphofructokinase (PFK_2), EC 2.7.1.11
   ATP + D-Tagatose 6-phosphate → ADP + proton + D-Tagatose 1,6-biphosphate  (cytosol)
   Genes: B370_RS0139285
   MetaNetX MNXR4173